AGORA2 Streptococcus agalactiae FSL S3 026: Transport, extracellular (part 3 of 3)
Organism: Streptococcus agalactiae FSL S3 026
470 reactions and 132 genes.

reaction | equation | compartment | EC | gene rule | PMID
transport of D-Glucuronate Norverapamil Glucuronide | Norverapamil Glucuronide [extracellular space] -> Norverapamil Glucuronide [cytosol] | several | - | 876138.3.707_58.peg | -
beta-glucuronidase reaction product export Norverapamil | Norverapamil [cytosol] -> Norverapamil [extracellular space] | several | - | - | -
transport of D-Glucuronate N-Hydroxylated Phenacetin Glucuronide | N-Hydroxylated Phenacetin Glucuronide [extracellular space] -> N-Hydroxylated Phenacetin Glucuronide [cytosol] | several | - | 876138.3.707_58.peg | -
beta-glucuronidase reaction product export N-Hydroxylated Phenacetin | N-Hydroxylated Phenacetin [cytosol] -> N-Hydroxylated Phenacetin [extracellular space] | several | - | - | -
O2 transport in via diffusion | O2 [extracellular space] -> O2 [cytosol] | several | - | - | -
transport of D-Glucuronate O-Desmethylepigalantamine Glucuronide | O-Desmethylepigalantamine Glucuronide [extracellular space] -> O-Desmethylepigalantamine Glucuronide [cytosol] | several | - | 876138.3.707_58.peg | -
beta-glucuronidase reaction product export O-Desmethylepigalantamine | O-Desmethylepigalantamine [cytosol] -> O-Desmethylepigalantamine [extracellular space] | several | - | - | -
transport of D-Glucuronate O-Desmethylgalantamine Glucuronide | O-Desmethylgalantamine Glucuronide [extracellular space] -> O-Desmethylgalantamine Glucuronide [cytosol] | several | - | 876138.3.707_58.peg | -
beta-glucuronidase reaction product export O-Desmethylgalantamine | O-Desmethylgalantamine [cytosol] -> O-Desmethylgalantamine [extracellular space] | several | - | - | -
transport of D-Glucuronate Etravarine Monohydroxylated Glucuronide (M7) | Etravarine Monohydroxylated Glucuronide (M7) [extracellular space] -> Etravarine Monohydroxylated Glucuronide (M7) [cytosol] | several | - | 876138.3.707_58.peg | -
beta-glucuronidase reaction product export Etravarine Monohydroxylated (M1  M2  M3) | Etravarine Monohydroxylated (M1, M2, M3) [cytosol] -> Etravarine Monohydroxylated (M1, M2, M3) [extracellular space] | several | - | - | -
transport of D-Glucuronate Phenobarbital O-Glucuronide | Phenobarbital O-Glucuronide [extracellular space] -> Phenobarbital O-Glucuronide [cytosol] | several | - | 876138.3.707_58.peg | -
beta-glucuronidase reaction product export P-Hydroxyphenobarbital | P-Hydroxyphenobarbital [cytosol] -> P-Hydroxyphenobarbital [extracellular space] | several | - | - | -
L-phenylalanine reversible transport via proton symport | H+ [extracellular space] + L-phenylalanine [extracellular space] <-> H+ [cytosol] + L-phenylalanine [cytosol] | several | - | - | -
transport of D-Glucuronate 3-(3-hydroxyphenyl)propionate glucuronide | 3-(3-Hydroxyphenyl)Propionate Glucuronide [extracellular space] -> 3-(3-Hydroxyphenyl)Propionate Glucuronide [cytosol] | several | - | 876138.3.707_58.peg | -
beta-glucuronidase reaction product export 3-(3-hydroxyphenyl)propionate | p-hydroxyphenylpropionic acid [cytosol] -> p-hydroxyphenylpropionic acid [extracellular space] | several | - | - | -
transport of D-Glucuronate Phenacetin Glucuronide | Phenacetin Glucuronide [extracellular space] -> Phenacetin Glucuronide [cytosol] | several | - | 876138.3.707_58.peg | -
phosphate transport via ABC system | ATP [cytosol] + H2O [cytosol] + phosphate [extracellular space] -> ADP [cytosol] + H+ [cytosol] + 2 phosphate [cytosol] | several | 3.6.3.27 | (SAG0012_RS0105505 or SAG0012_RS0107595) and (SAG0012_RS0107590 or SAG0012_RS0105510) and (SAG0012_RS0107585 or SAG0012_RS0105515) and (SAG0012_RS0107575 or SAG0012_RS0105520 or SAG0012_RS0107580) | -
Pantothenate transport via ECF transporter | ATP [cytosol] + H2O [cytosol] + (R)-Pantothenate [extracellular space] -> ADP [cytosol] + H+ [cytosol] + phosphate [cytosol] + (R)-Pantothenate [cytosol] | several | - | - | -
transport of D-Glucuronate Probenecid Acyl Beta-D-Glucuronide | Probenecid Acyl Beta-D-Glucuronide [extracellular space] -> Probenecid Acyl Beta-D-Glucuronide [cytosol] | several | - | 876138.3.707_58.peg | -
beta-glucuronidase reaction product export Probenecid | Probenecid [cytosol] -> Probenecid [extracellular space] | several | - | - | -
transport of D-Glucuronate Prontosil Glucuronide | Prontosil Glucuronide [extracellular space] -> Prontosil Glucuronide [cytosol] | several | - | 876138.3.707_58.peg | -
beta-glucuronidase reaction product export Prontosil | Prontosil [cytosol] -> Prontosil [extracellular space] | several | - | - | -
transport of D-Glucuronate Propranolol Glucuronide | Propranolol Glucuronide [extracellular space] -> Propranolol Glucuronide [cytosol] | several | - | 876138.3.707_58.peg | -
beta-glucuronidase reaction product export Propranolol | Propranolol [cytosol] -> Propranolol [extracellular space] | several | - | - | -
L-Proline Reversible Transport via Proton Symport | H+ [extracellular space] + L-proline [extracellular space] <-> H+ [cytosol] + L-proline [cytosol] | several | - | - | -
transport of D-Glucuronate Paroxetine Mii Glucuronide | Paroxetine Mii Glucuronide [extracellular space] -> Paroxetine Mii Glucuronide [cytosol] | several | - | 876138.3.707_58.peg | -
beta-glucuronidase reaction product export Paroxetine Mii | Paroxetine Mii [cytosol] -> Paroxetine Mii [extracellular space] | several | - | - | -
transport of D-Glucuronate Paroxetine Mi Glucuronide | Paroxetine Mi Glucuronide [extracellular space] -> Paroxetine Mi Glucuronide [cytosol] | several | - | 876138.3.707_58.peg | -
beta-glucuronidase reaction product export Paroxetine Mi | Paroxetine Mi [cytosol] -> Paroxetine Mi [extracellular space] | several | - | - | -
Putrescine-ABC transport | ATP [cytosol] + H2O [cytosol] + Putrescine [extracellular space] -> ADP [cytosol] + H+ [cytosol] + phosphate [cytosol] + Putrescine [cytosol] | several | 3.6.3.31 | unknown genes and SAG0012_RS0111895 and SAG0012_RS0111885 and SAG0012_RS0111880 and SAG0012_RS0111890 | -
transport of D-Glucuronate pitavastatin-glucuronide | pitavastatin-glucuronide [extracellular space] -> pitavastatin-glucuronide [cytosol] | several | - | 876138.3.707_58.peg | -
beta-glucuronidase reaction product export pitavastatin | pitavastatin [cytosol] -> pitavastatin [extracellular space] | several | - | - | -
transport of D-Glucuronate pravastatin glucuronide | pravastatin glucuronide [extracellular space] -> pravastatin glucuronide [cytosol] | several | - | 876138.3.707_58.peg | -
beta-glucuronidase reaction product export pravastatin | pravastatin [cytosol] -> pravastatin [extracellular space] | several | - | - | -
Ubiquinone-8 uptake via ABC transporter | ATP [cytosol] + H2O [cytosol] + Ubiquinone-8 [extracellular space] -> ADP [cytosol] + H+ [cytosol] + phosphate [cytosol] + Ubiquinone-8 [cytosol] | several | - | - | -
transport of D-Glucuronate Lactam N-Glucuronide Of R406 | Lactam N-Glucuronide Of R406 [extracellular space] -> Lactam N-Glucuronide Of R406 [cytosol] | several | - | 876138.3.707_58.peg | -
beta-glucuronidase reaction product export R406 | R406 [cytosol] -> R406 [extracellular space] | several | - | - | -
transport of D-Glucuronate Glucuronide R529 | Glucuronide R529 [extracellular space] -> Glucuronide R529 [cytosol] | several | - | 876138.3.707_58.peg | -
beta-glucuronidase reaction product export R529 | R529 [cytosol] -> R529 [extracellular space] | several | - | - | -
Transport of regorafenib-glucuronide | regorafenib-N-ß-glucuronide [extracellular space] -> regorafenib-N-ß-glucuronide [cytosol] | several | - | 876138.3.707_58.peg | -
beta-glucuronidase reaction product export regorafenib | Regorafenib [cytosol] -> Regorafenib [extracellular space] | several | - | - | -
transport of D-Glucuronate Repaglinide Acyl-Beta-D-Glucuronide | Repaglinide Acyl-Beta-D-Glucuronide [extracellular space] -> Repaglinide Acyl-Beta-D-Glucuronide [cytosol] | several | - | 876138.3.707_58.peg | -
beta-glucuronidase reaction product export Repaglinide | Repaglinide [cytosol] -> Repaglinide [extracellular space] | several | - | - | -
riboflavin transport in via proton symport reversible | H+ [extracellular space] + Riboflavin [extracellular space] <-> H+ [cytosol] + Riboflavin [cytosol] | several | - | SAG0012_RS0102100 | -
transport of D-Glucuronate SKF 104557 Carbamyl Glucuronide | SKF 104557 Carbamyl Glucuronide [extracellular space] -> SKF 104557 Carbamyl Glucuronide [cytosol] | several | - | 876138.3.707_58.peg | -
beta-glucuronidase reaction product export SKF 104557  (N-Despropyl Ropinirole) | SKF 104557 (N-Despropyl Ropinirole) [cytosol] -> SKF 104557 (N-Despropyl Ropinirole) [extracellular space] | several | - | - | -
transport of D-Glucuronate SKF 96990 Glucuronide | SKF 96990 Glucuronide [extracellular space] -> SKF 96990 Glucuronide [cytosol] | several | - | 876138.3.707_58.peg | -
beta-glucuronidase reaction product export SKF 96990 | SKF 96990 [cytosol] -> SKF 96990 [extracellular space] | several | - | - | -
transport of D-Glucuronate SKF 89124 Glucuronide | SKF 89124 Glucuronide [extracellular space] -> SKF 89124 Glucuronide [cytosol] | several | - | 876138.3.707_58.peg | -
beta-glucuronidase reaction product export Hydroxy Ropinirole | Hydroxy Ropinirole [cytosol] -> Hydroxy Ropinirole [extracellular space] | several | - | - | -
transport of D-Glucuronate rosuvastatin-glucuronide | rosuvastatin-glucuronide [extracellular space] -> rosuvastatin-glucuronide [cytosol] | several | - | 876138.3.707_58.peg | -
beta-glucuronidase reaction product export rosuvastatin | rosuvastatin [cytosol] -> rosuvastatin [extracellular space] | several | - | - | -
transport of D-Glucuronate R-6-Hydroxywarfarin Glucuronate | R-6-Hydroxywarfarin Glucuronate [extracellular space] -> R-6-Hydroxywarfarin Glucuronate [cytosol] | several | - | 876138.3.707_58.peg | -
beta-glucuronidase reaction product export R-6-Hydroxywarfarin | R-6-Hydroxywarfarin [cytosol] -> R-6-Hydroxywarfarin [extracellular space] | several | - | - | -
transport of D-Glucuronate R-7-Hydroxy Warfarin Glucuronate | R-7-Hydroxy Warfarin Glucuronate [extracellular space] -> R-7-Hydroxy Warfarin Glucuronate [cytosol] | several | - | 876138.3.707_58.peg | -
beta-glucuronidase reaction product export R-7-Hydroxywarfarin | R-7-Hydroxywarfarin [cytosol] -> R-7-Hydroxywarfarin [extracellular space] | several | - | - | -
transport of D-Glucuronate R-8-Hydroxywarfarin Glucuronate | R-8-Hydroxywarfarin Glucuronate [extracellular space] -> R-8-Hydroxywarfarin Glucuronate [cytosol] | several | - | 876138.3.707_58.peg | -
beta-glucuronidase reaction product export R-8-Hydroxywarfarin | R-8-Hydroxywarfarin [cytosol] -> R-8-Hydroxywarfarin [extracellular space] | several | - | - | -
salicin transport via PEP:Pyr PTS | Phosphoenolpyruvate [cytosol] + Salicin [extracellular space] -> Pyruvate [cytosol] + Salicin 6-phosphate [cytosol] | several | - | SAG0012_RS0107295 and (SAG0012_RS0110815 or SAG0012_RS0110135) and (SAG0012_RS0110135 or SAG0012_RS0110815) and unknown gene and (SAG0012_RS0110135 or SAG0012_RS0110815) | -
D sorbitol transport via PEPPyr PTS | Phosphoenolpyruvate [cytosol] + D-glucitol [extracellular space] -> Pyruvate [cytosol] + D-Sorbitol 6-phosphate [cytosol] | several | - | SAG0012_RS0107295 and unknown genes | -
beta-glucuronidase reaction product export Sb-611855 (Intermediate Of M3) | Sb-611855 (Intermediate Of M3) [cytosol] -> Sb-611855 (Intermediate Of M3) [extracellular space] | several | - | - | -
beta-glucuronidase reaction product export Sb_Y (Intermediate Of M4) | Sb_Y (Intermediate Of M4) [cytosol] -> Sb_Y (Intermediate Of M4) [extracellular space] | several | - | - | -
transport of D-Glucuronate SCH 488128 | SCH 488128 [extracellular space] -> SCH 488128 [cytosol] | several | - | 876138.3.707_58.peg | -
transport of D-Glucuronate SCH 57871 Glucuronide | SCH 57871 Glucuronide [extracellular space] -> SCH 57871 Glucuronide [cytosol] | several | - | 876138.3.707_58.peg | -
beta-glucuronidase reaction product export SCH 57871 | SCH 57871 [cytosol] -> SCH 57871 [extracellular space] | several | - | - | -
L-serine reversible transport via proton symport | H+ [extracellular space] + L-serine [extracellular space] <-> H+ [cytosol] + L-serine [cytosol] | several | - | - | -
transport of D-Glucuronate Nw 1689 Acyl Glucuronide | Nw 1689 Acyl Glucuronide [extracellular space] -> Nw 1689 Acyl Glucuronide [cytosol] | several | - | 876138.3.707_58.peg | -
beta-glucuronidase reaction product export Nw 1689 (N-Dealkylated Safinamide) | Nw 1689 (N-Dealkylated Safinamide) [cytosol] -> Nw 1689 (N-Dealkylated Safinamide) [extracellular space] | several | - | - | -
transport of D-Glucuronate Sulfathiazole Glucuronide | Sulfathiazole Glucuronide [extracellular space] -> Sulfathiazole Glucuronide [cytosol] | several | - | 876138.3.707_58.peg | -
beta-glucuronidase reaction product export Sulfathiazole | Sulfathiazole [cytosol] -> Sulfathiazole [extracellular space] | several | - | - | -
transport of D-Glucuronate simvastatin-acyl-glucuronide | simvastatin-acyl-glucuronide [extracellular space] -> simvastatin-acyl-glucuronide [cytosol] | several | - | 876138.3.707_58.peg | -
transport of D-Glucuronate 2-Sulfamoylacetylphenol Glucuronide | 2-Sulfamoylacetylphenol Glucuronide [extracellular space] -> 2-Sulfamoylacetylphenol Glucuronide [cytosol] | several | - | 876138.3.707_58.peg | -
beta-glucuronidase reaction product export 2-Sulfamoylacetylphenol | 2-Sulfamoylacetylphenol [cytosol] -> 2-Sulfamoylacetylphenol [extracellular space] | several | - | - | -
beta-glucuronidase reaction product export simvastatin dihydroxy acid form | simvastatin dihydroxy acid form [cytosol] -> simvastatin dihydroxy acid form [extracellular space] | several | - | - | -
transport of D-Glucuronate SN38 glucuronide | SN38 glucuronide [extracellular space] -> SN38 glucuronide [cytosol] | several | - | 876138.3.707_58.peg | -
beta-glucuronidase reaction product export SN-38 (active metabolite of irinotecan) | SN-38 [cytosol] -> SN-38 [extracellular space] | several | - | - | -
sulfate transport in via proton symport | H+ [extracellular space] + sulfate [extracellular space] <-> H+ [cytosol] + sulfate [cytosol] | several | - | - | -
spermidine transport via ABC system | ATP [cytosol] + H2O [cytosol] + Spermidine [extracellular space] -> ADP [cytosol] + H+ [cytosol] + phosphate [cytosol] + Spermidine [cytosol] | several | 3.6.3.31 | unknown gene and SAG0012_RS0111895 and unknown gene and SAG0012_RS0111885 and SAG0012_RS0111880 and SAG0012_RS0111890 and unknown gene | -
transport of D-Glucuronate Sulfinpyrazone Glucuronide | Sulfinpyrazone Glucuronide [extracellular space] -> Sulfinpyrazone Glucuronide [cytosol] | several | - | 876138.3.707_58.peg | -
transport of D-Glucuronate Sulfinpyrazone Sulfone Glucuronide | Sulfinpyrazone Sulfone Glucuronide [extracellular space] -> Sulfinpyrazone Sulfone Glucuronide [cytosol] | several | - | 876138.3.707_58.peg | -
beta-glucuronidase reaction product export Sulfinpyrazone Sulfone | Sulfinpyrazone Sulfone [cytosol] -> Sulfinpyrazone Sulfone [extracellular space] | several | - | - | -
beta-glucuronidase reaction product export Sulfinpyrazone | Sulfinpyrazone [cytosol] -> Sulfinpyrazone [extracellular space] | several | - | - | -
transport of D-Glucuronate Sitagliptin M3 (Ether Glucuronide Conjugate Of A Hydroxylated Derivative) | Sitagliptin M3 (Ether Glucuronide Conjugate Of A Hydroxylated Derivative) [extracellular space] -> Sitagliptin M3 (Ether Glucuronide Conjugate Of A Hydroxylated Derivative) [cytosol] | several | - | 876138.3.707_58.peg | -
transport of D-Glucuronate Sitagliptin M4 (N-Carbomyl Glucuronide Conjugate) | Sitagliptin M4 (N-Carbomyl Glucuronide Conjugate) [extracellular space] -> Sitagliptin M4 (N-Carbomyl Glucuronide Conjugate) [cytosol] | several | - | 876138.3.707_58.peg | -
beta-glucuronidase reaction product export Sitagliptin | Sitagliptin [cytosol] -> Sitagliptin [extracellular space] | several | - | - | -
Succinate transport via diffusion | Succinate [cytosol] <-> Succinate [extracellular space] | several | - | - | -
sucrose transport via PEP:Pyr PTS | Phosphoenolpyruvate [cytosol] + Sucrose [extracellular space] -> Pyruvate [cytosol] + Sucrose 6-phosphate [cytosol] | several | 2.7.1.69 | unknown gene and SAG0012_RS0108495 and SAG0012_RS0107295 and SAG0012_RS0108495 | -
transport of D-Glucuronate S-4-Hydroxywarfarin Glucuronate | S-4-Hydroxywarfarin Glucuronate [extracellular space] -> S-4-Hydroxywarfarin Glucuronate [cytosol] | several | - | 876138.3.707_58.peg | -
beta-glucuronidase reaction product export S-4-Hydroxywarfarin | S-4-Hydroxywarfarin [cytosol] -> S-4-Hydroxywarfarin [extracellular space] | several | - | - | -
transport of D-Glucuronate S-6-Hydroxywarfarin Glucuronate | S-6-Hydroxywarfarin Glucuronate [extracellular space] -> S-6-Hydroxywarfarin Glucuronate [cytosol] | several | - | 876138.3.707_58.peg | -
beta-glucuronidase reaction product export S-6-Hydroxywarfarin | S-6-Hydroxywarfarin [cytosol] -> S-6-Hydroxywarfarin [extracellular space] | several | - | - | -
transport of D-Glucuronate N-(2-Methyl-3-Chlorophenyl)-Anthranilic Acid | N-(2-Methyl-3-Chlorophenyl)-Anthranilic Acid [extracellular space] -> N-(2-Methyl-3-Chlorophenyl)-Anthranilic Acid [cytosol] | several | - | 876138.3.707_58.peg | -
transport of D-Glucuronate Troglitazone Glucuronide | Troglitazone Glucuronide [extracellular space] -> Troglitazone Glucuronide [cytosol] | several | - | 876138.3.707_58.peg | -
beta-glucuronidase reaction product export Troglitazone | Troglitazone [cytosol] -> Troglitazone [extracellular space] | several | - | - | -
thiamine transport via ABC system | ATP [cytosol] + H2O [cytosol] + Thiamin [extracellular space] -> ADP [cytosol] + H+ [cytosol] + phosphate [cytosol] + Thiamin [cytosol] | several | - | 876138.3.895.peg | -
L-threonine reversible transport via proton symport | H+ [extracellular space] + L-threonine [extracellular space] <-> H+ [cytosol] + L-threonine [cytosol] | several | - | - | -
beta-glucuronidase reaction product export thiomethyl-sulphoxide-conjugate-acetaminophen | thiomethyl-sulphoxide-conjugate-acetaminophen [cytosol] -> thiomethyl-sulphoxide-conjugate-acetaminophen [extracellular space] | several | - | - | -
beta-glucuronidase reaction product export Tolfenamic Acid 1A | Tolfenamic Acid 1A [cytosol] -> Tolfenamic Acid 1A [extracellular space] | several | - | - | -
beta-glucuronidase reaction product export Tolfenamic Acid 1B | Tolfenamic Acid 1B [cytosol] -> Tolfenamic Acid 1B [extracellular space] | several | - | - | -
beta-glucuronidase reaction product export Tolfenamic Acid 1X | Tolfenamic Acid 1X [cytosol] -> Tolfenamic Acid 1X [extracellular space] | several | - | - | -
beta-glucuronidase reaction product export Tolfenamic Acid 2A | Tolfenamic Acid 2A [cytosol] -> Tolfenamic Acid 2A [extracellular space] | several | - | - | -
beta-glucuronidase reaction product export Tolfenamic Acid 2 | Tolfenamic Acid 2 [cytosol] -> Tolfenamic Acid 2 [extracellular space] | several | - | - | -
beta-glucuronidase reaction product export Tolfenamic Acid 3 | Tolfenamic Acid 3 [cytosol] -> Tolfenamic Acid 3 [extracellular space] | several | - | - | -
beta-glucuronidase reaction product export Tolfenamic Acid 4 | Tolfenamic Acid 4 [cytosol] -> Tolfenamic Acid 4 [extracellular space] | several | - | - | -
transport of D-Glucuronate N-(2-Hydroxymethyl-3-Chlorophenyl)-Anthranilic Acid | N-(2-Hydroxymethyl-3-Chlorophenyl)-Anthranilic Acid [extracellular space] -> N-(2-Hydroxymethyl-3-Chlorophenyl)-Anthranilic Acid [cytosol] | several | - | 876138.3.707_58.peg | -
transport of D-Glucuronate N-(2-Hydroxymethyl-3-Chloro-4-Hydroxyphenyl)-Anthranilic Acid | N-(2-Hydroxymethyl-3-Chloro-4-Hydroxyphenyl)-Anthranilic Acid [extracellular space] -> N-(2-Hydroxymethyl-3-Chloro-4-Hydroxyphenyl)-Anthranilic Acid [cytosol] | several | - | 876138.3.707_58.peg | -
transport of D-Glucuronate N-(2-Formyl-3-Chlorophenyl) Anthranilic Acid | N-(2-Formyl-3-Chlorophenyl) Anthranilic Acid [extracellular space] -> N-(2-Formyl-3-Chlorophenyl) Anthranilic Acid [cytosol] | several | - | 876138.3.707_58.peg | -
transport of D-Glucuronate Tolfenamic Acid M4A | Tolfenamic Acid M4A [extracellular space] -> Tolfenamic Acid M4A [cytosol] | several | - | 876138.3.707_58.peg | -
transport of D-Glucuronate N-(2-Methyl-3- Chloro-4-Hydroxyphenyl)-Anthranilic Acid | N-(2-Methyl-3- Chloro-4-Hydroxyphenyl)-Anthranilic Acid [extracellular space] -> N-(2-Methyl-3- Chloro-4-Hydroxyphenyl)-Anthranilic Acid [cytosol] | several | - | 876138.3.707_58.peg | -
transport of D-Glucuronate Tolfenamic Acid M5A | Tolfenamic Acid M5A [extracellular space] -> Tolfenamic Acid M5A [cytosol] | several | - | 876138.3.707_58.peg | -
transport of D-Glucuronate Tolfenamic Acid M5B | Tolfenamic Acid M5B [extracellular space] -> Tolfenamic Acid M5B [cytosol] | several | - | 876138.3.707_58.peg | -
transport of D-Glucuronate N-(2-Carboxy-3-Chlorophenyl)-Anthranilic Acid | N-(2-Carboxy-3-Chlorophenyl)-Anthranilic Acid [extracellular space] -> N-(2-Carboxy-3-Chlorophenyl)-Anthranilic Acid [cytosol] | several | - | 876138.3.707_58.peg | -
transport of D-Glucuronate N-(2-Methyl-3-Chloro-4-Metoxyphenyl)-Anthranilic Acid | N-(2-Methyl-3-Chloro-4-Metoxyphenyl)-Anthranilic Acid [extracellular space] -> N-(2-Methyl-3-Chloro-4-Metoxyphenyl)-Anthranilic Acid [cytosol] | several | - | 876138.3.707_58.peg | -
beta-glucuronidase reaction product export Tolfenamic Acid | Tolfenamic Acid [cytosol] -> Tolfenamic Acid [extracellular space] | several | - | - | -
transport of D-Glucuronate Telmisartan Glucuronide | Telmisartan Glucuronide [extracellular space] -> Telmisartan Glucuronide [cytosol] | several | - | 876138.3.707_58.peg | -
beta-glucuronidase reaction product export Telmisartan | Telmisartan [cytosol] -> Telmisartan [extracellular space] | several | - | - | -
beta-glucuronidase reaction product export thiomethyl-conjugate-acetaminophen | thiomethyl-conjugate-acetaminophen [cytosol] -> thiomethyl-conjugate-acetaminophen [extracellular space] | several | - | - | -
transport of D-Glucuronate Tolcapone N-Acetyl Amino Glucuronide | Tolcapone N-Acetyl Amino Glucuronide [extracellular space] -> Tolcapone N-Acetyl Amino Glucuronide [cytosol] | several | - | 876138.3.707_58.peg | -
beta-glucuronidase reaction product export Tolcapone N-Acetyl Amino Metabolite | Tolcapone N-Acetyl Amino Metabolite [cytosol] -> Tolcapone N-Acetyl Amino Metabolite [extracellular space] | several | - | - | -
transport of D-Glucuronate Tolcapone Amine Glucuronide | Tolcapone Amine Glucuronide [extracellular space] -> Tolcapone Amine Glucuronide [cytosol] | several | - | 876138.3.707_58.peg | -
beta-glucuronidase reaction product export Tolcapone Amine Derivative | Tolcapone Amine Derivative [cytosol] -> Tolcapone Amine Derivative [extracellular space] | several | - | - | -
transport of D-Glucuronate Tolcapone 3-Beta-D-Glucuronide | Tolcapone 3-Beta-D-Glucuronide [extracellular space] -> Tolcapone 3-Beta-D-Glucuronide [cytosol] | several | - | 876138.3.707_58.peg | -
beta-glucuronidase reaction product export Tolcapone?è | Tolcapone [cytosol] -> Tolcapone [extracellular space] | several | - | - | -
beta-glucuronidase reaction product export Tempol Hydroxylamine | Tempol Hydroxylamine [cytosol] -> Tempol Hydroxylamine [extracellular space] | several | - | - | -
transport of D-Glucuronate Tempol 1-O-Glucuronide And 4-O-Glucoside | Tempol 1-O-Glucuronide And 4-O-Glucoside [extracellular space] -> Tempol 1-O-Glucuronide And 4-O-Glucoside [cytosol] | several | - | 876138.3.707_58.peg | -
transport of D-Glucuronate Tempol 4-O-Glucuronide | Tempol 4-O-Glucuronide [extracellular space] -> Tempol 4-O-Glucuronide [cytosol] | several | - | 876138.3.707_58.peg | -
beta-glucuronidase reaction product export Tempol 4-O-Glucoside | Tempol 4-O-Glucoside [cytosol] -> Tempol 4-O-Glucoside [extracellular space] | several | - | - | -
trehalose transport via PEP:Pyr PTS | Phosphoenolpyruvate [cytosol] + Trehalose [extracellular space] -> Pyruvate [cytosol] + alpha,alpha-Trehalose 6-phosphate [cytosol] | several | 2.7.1.69 | SAG0012_RS0103340 and SAG0012_RS0107295 and SAG0012_RS0103340 and unknown gene | -
L-tryptophan reversible transport via proton symport | H+ [extracellular space] + L-tryptophan [extracellular space] <-> H+ [cytosol] + L-tryptophan [cytosol] | several | - | - | -
transport of D-Glucuronate thiomethyl-sulphoxide-acetaminophen-glucuronide | thiomethyl-sulphoxide-acetaminophen-glucuronide [extracellular space] -> thiomethyl-sulphoxide-acetaminophen-glucuronide [cytosol] | several | - | 876138.3.707_58.peg | -
L-tyrosine reversible transport via proton symport | H+ [extracellular space] + L-tyrosine [extracellular space] <-> H+ [cytosol] + L-tyrosine [cytosol] | several | - | - | -
uracil transport in via proton symport | H+ [extracellular space] + uracil [extracellular space] -> H+ [cytosol] + uracil [cytosol] | several | - | SAG0012_RS0111725 | -
L-valine transport via ABC system | ATP [cytosol] + H2O [cytosol] + L-valine [extracellular space] -> ADP [cytosol] + H+ [cytosol] + phosphate [cytosol] + L-valine [cytosol] | several | - | 876138.3.1781_24.peg or 876138.3.1782_25.peg or 876138.3.1783_26.peg or 876138.3.1784_23.peg or 876138.3.1785_22.peg | -
L-valine reversible transport via proton symport | H+ [extracellular space] + L-valine [extracellular space] <-> H+ [cytosol] + L-valine [cytosol] | several | - | SAG0012_RS0108750 or SAG0012_RS0109120 | -
L-Valine Transport in via Sodium Symport | Sodium [extracellular space] + L-valine [extracellular space] -> Sodium [cytosol] + L-valine [cytosol] | several | - | 876138.3.1761_27.peg or 876138.3.1837_27.peg | -
xanthine transport in via proton symport | H+ [extracellular space] + Xanthine [extracellular space] -> H+ [cytosol] + Xanthine [cytosol] | several | - | QOR44_RS05420 [WP_000671148.1] or SAG0012_RS0111570 | -
Transport of estriol-16-glucuronide | 16-Glucuronide-estriol [extracellular space] -> 16-Glucuronide-estriol [cytosol] | several | - | 876138.3.707_58.peg | -
Major Facilitator(MFS) TCDB:2.A.1.14.6 | Chloride [extracellular space] <-> Chloride [cytosol] | several | - | SAG0012_RS0106265 or SAG0012_RS0101930 | -
7-Aminoclonazepam transport, reversible, hypothetical reaction | 7-Aminoclonazepam [extracellular space] <-> 7-Aminoclonazepam [cytosol] | several | - | - | -
7-Amino Nitrozepam transport, reversible, hypothetical reaction | 7-Amino Nitrozepam [extracellular space] <-> 7-Amino Nitrozepam [cytosol] | several | - | - | -
Clonazepam transport, reversible, hypothetical reaction | Clonazepam [extracellular space] <-> Clonazepam [cytosol] | several | - | - | -
Transport of 1,4-Dihydroxy-2-naphthoate, hypothetical reaction | 1,4-Dihydroxy-2-naphthoate [extracellular space] <-> 1,4-Dihydroxy-2-naphthoate [cytosol] | several | - | - | -
Nitrosochloramphenicol transport, reversible, hypothetical reaction | Nitrosochloramphenicol [extracellular space] <-> Nitrosochloramphenicol [cytosol] | several | - | - | -
Nitrazepam transport, reversible, hypothetical reaction | Nitrazepam, Benzalin, Neozepam [extracellular space] <-> Nitrazepam, Benzalin, Neozepam [cytosol] | several | - | - | -
cadmium transport out via antiport, reversible | Cadmium [cytosol] + H+ [extracellular space] + potassium [extracellular space] <-> Cadmium [extracellular space] + H+ [cytosol] + potassium [cytosol] | several | - | SAG0012_RS0111650 | -
potassium transport via uniport reversible (facilitated diffusion) | potassium [extracellular space] <-> potassium [cytosol] | several | - | - | -
potassium proton antiporter irreversible | H+ [extracellular space] + potassium [cytosol] -> H+ [cytosol] + potassium [extracellular space] | several | - | (SAG0012_RS0108970 or SAG0012_RS0108780) or (SAG0012_RS0108975 or SAG0012_RS0108775) | -
Zinc transport out via antiport | H+ [extracellular space] + potassium [extracellular space] + Zinc [cytosol] <-> H+ [cytosol] + potassium [cytosol] + Zinc [extracellular space] | several | - | SAG0012_RS0111650 | -
zinc transport via ABC system | ATP [cytosol] + H2O [cytosol] + Zinc [extracellular space] -> ADP [cytosol] + H+ [cytosol] + phosphate [cytosol] + Zinc [cytosol] | several | 3.6.3.5 | unknown gene and SAG0012_RS0102980 and SAG0012_RS0102975 | -
beta-glucuronidase reaction product export Chloramphenicol | Chloramphenicol [cytosol] -> Chloramphenicol [extracellular space] | several | - | - | -
Chloramphenicol transport, reversible, hypothetical reaction | Chloramphenicol [extracellular space] <-> Chloramphenicol [cytosol] | several | - | - | -
Copper transport via ABC system | ATP [cytosol] + Cu2+ [extracellular space] + H2O [cytosol] -> ADP [cytosol] + Cu2+ [cytosol] + H+ [cytosol] + phosphate [cytosol] | several | 3.6.3.4 | SAG0012_RS0106745 | -
Copper export via ATPase | ATP [cytosol] + Cu2+ [cytosol] + H2O [cytosol] -> ADP [cytosol] + Cu2+ [extracellular space] + H+ [cytosol] + phosphate [cytosol] | several | 3.6.3, 3.6.3.4 | SAG0012_RS0106745 | -
transport of D-Glucuronate Hesperetin 3-O-Glucuronide (Aglycone Of Hesperidin) | Hesperetin 3-O-Glucuronide (Aglycone Of Hesperidin) [extracellular space] -> Hesperetin 3-O-Glucuronide (Aglycone Of Hesperidin) [cytosol] | several | - | 876138.3.707_58.peg | -
beta-glucuronidase reaction product export Hesperetin 3-O-Glucuronide (Aglycone Of Hesperidin) | Hesperetin 3-O-Glucuronide (Aglycone Of Hesperidin) [cytosol] -> Hesperetin 3-O-Glucuronide (Aglycone Of Hesperidin) [extracellular space] | several | - | - | -
transport of D-Glucuronate Hesperetin 7-O-Glucuronide (Aglycone Of Hesperidin) | Hesperetin 7-O-Glucuronide (Aglycone Of Hesperidin) [extracellular space] -> Hesperetin 7-O-Glucuronide (Aglycone Of Hesperidin) [cytosol] | several | - | 876138.3.707_58.peg | -
beta-glucuronidase reaction product export Hesperetin 7-O-Glucuronide (Aglycone Of Hesperidin) | Hesperetin 7-O-Glucuronide (Aglycone Of Hesperidin) [cytosol] -> Hesperetin 7-O-Glucuronide (Aglycone Of Hesperidin) [extracellular space] | several | - | - | -
magnesium transport via ABC system | ATP [cytosol] + H2O [cytosol] + magnesium [extracellular space] -> ADP [cytosol] + H+ [cytosol] + magnesium [cytosol] + phosphate [cytosol] | several | 3.6.3.2 | - | -
magnesium transport in/out via permease (no H+) | magnesium [cytosol] <-> magnesium [extracellular space] | several | - | (QOR44_RS04195 [WP_000634649.1] or WP_000812121.1) or (SAG0012_RS0102665 or SAG0012_RS0106655 or SAG0012_RS0104855) | -
D-ribose transport out via ABC system | ATP [cytosol] + H2O [cytosol] + D-ribose [cytosol] -> ADP [cytosol] + H+ [cytosol] + phosphate [cytosol] + D-ribose [extracellular space] | several | - | SAG0012_RS0111200 and SAG0012_RS0111210 and SAG0012_RS0111205 and SAG0012_RS0111215 | -
D-ribose transport via ABC system | ATP [cytosol] + H2O [cytosol] + D-ribose [extracellular space] -> ADP [cytosol] + H+ [cytosol] + phosphate [cytosol] + D-ribose [cytosol] | several | 3.6.3.17 | SAG0012_RS0111200 and SAG0012_RS0111210 and SAG0012_RS0111205 and SAG0012_RS0111215 | -
transport of D-Glucuronate N-(2-Methyl-3-Chloro-5-Hydroxyphenyl)-Anthranilic Acid | N-(2-Methyl-3-Chloro-5-Hydroxyphenyl)-Anthranilic Acid [extracellular space] -> N-(2-Methyl-3-Chloro-5-Hydroxyphenyl)-Anthranilic Acid [cytosol] | several | - | 876138.3.707_58.peg | -
beta-glucuronidase reaction product export N-(2-Methyl-3-Chloro-5-Hydroxyphenyl)-Anthranilic Acid | N-(2-Methyl-3-Chloro-5-Hydroxyphenyl)-Anthranilic Acid [cytosol] -> N-(2-Methyl-3-Chloro-5-Hydroxyphenyl)-Anthranilic Acid [extracellular space] | several | - | - | -